Terpenoid backbone biosynthesis in Erysipelotrichaceae nov ERR2221179
Subsystem of AGORA2 Erysipelotrichaceae nov ERR2221179, a genome-scale metabolic model of Erysipelotrichaceae nov ERR2221179, version 2.01. It holds 14 reactions and 8 genes.

1. 1-deoxy-D-xylulose 5-phosphate synthase, EC 4.1.3.37
   Glyceraldehyde 3-phosphate + proton + Pyruvate => Carbon dioxide + 1-deoxy-D-xylulose 5-phosphate  (cytosol)
   Genes: ERR2221179.contigs.RAST.CDS.2621

2. 1-deoxy-D-xylulose reductoisomerase, reversible, EC 1.1.1.267
   1-deoxy-D-xylulose 5-phosphate + proton + Nicotinamide adenine dinucleotide phosphate - reduced <=> 2-C-methyl-D-erythritol 4-phosphate + Nicotinamide adenine dinucleotide phosphate  (cytosol)
   Genes: ERR2221179.contigs.RAST.CDS.2368

3. 2-C-methyl-D-erythritol 4-phosphate cytidylyltransferase, EC 2.7.7.60
   2-C-methyl-D-erythritol 4-phosphate + CTP + proton => 4-(cytidine 5-diphospho)-2-C-methyl-D-erythritol + Diphosphate  (cytosol)
   Genes: ERR2221179.contigs.RAST.CDS.2144

4. 4-(cytidine 5-diphospho)-2-C-methyl-D-erythritol kinase, EC 2.7.1.148
   4-(cytidine 5-diphospho)-2-C-methyl-D-erythritol + ATP => 2-phospho-4-(cytidine 5-diphospho)-2-C-methyl-D-erythritol + ADP + proton  (cytosol)
   Genes: ERR2221179.contigs.RAST.CDS.343

5. 2-C-methyl-D-erythritol 2,4-cyclodiphosphate synthase, EC 4.6.1.12
   2-phospho-4-(cytidine 5-diphospho)-2-C-methyl-D-erythritol => 2-C-methyl-D-erythritol 2,4-cyclodiphosphate + CMP  (cytosol)
   Genes: ERR2221179.contigs.RAST.CDS.1391

6. 2C-methyl-D-erythritol 2,4 cyclodiphosphate dehydratase, EC 1.17.7.1
   2-C-methyl-D-erythritol 2,4-cyclodiphosphate + Nicotinamide adenine dinucleotide - reduced => 1-hydroxy-2-methyl-2-(E)-butenyl 4-diphosphate + Water + Nicotinamide adenine dinucleotide  (cytosol)
   Genes: ERR2221179.contigs.RAST.CDS.2462

7. 1-hydroxy-2-methyl-2-(E)-butenyl 4-diphosphate reductase (dmpp), EC 1.17.1.2
   1-hydroxy-2-methyl-2-(E)-butenyl 4-diphosphate + proton + Nicotinamide adenine dinucleotide - reduced => Dimethylallyl diphosphate + Water + Nicotinamide adenine dinucleotide  (cytosol)
   Genes: ERR2221179.contigs.RAST.CDS.2457

8. 4-hydroxy-3-methylbut-2-enyl diphosphate reductase (NADP), reversible, EC 1.17.1.2
   1-hydroxy-2-methyl-2-(E)-butenyl 4-diphosphate + proton + Nicotinamide adenine dinucleotide phosphate - reduced <=> Dimethylallyl diphosphate + Water + Nicotinamide adenine dinucleotide phosphate  (cytosol)
   Genes: ERR2221179.contigs.RAST.CDS.2457

9. 1-hydroxy-2-methyl-2-(E)-butenyl 4-diphosphate reductase (ipdp), EC 1.17.1.2
   1-hydroxy-2-methyl-2-(E)-butenyl 4-diphosphate + proton + Nicotinamide adenine dinucleotide - reduced => Water + Isopentenyl diphosphate + Nicotinamide adenine dinucleotide  (cytosol)
   Genes: ERR2221179.contigs.RAST.CDS.2457

10. geranylgeranyltranstransferase, EC 2.5.1.81
   2-trans,6-trans,10-trans-geranylgeranyl diphosphate(3-) + Isopentenyl diphosphate => all-trans-Pentaprenyl diphosphate + Diphosphate  (cytosol)
   Genes: ERR2221179.contigs.RAST.CDS.162

11. trans-pentaprenyltranstransferase, EC 2.5.1.90
   Isopentenyl diphosphate + all-trans-Pentaprenyl diphosphate => all-trans-Hexaprenyl diphosphate + Diphosphate  (cytosol)
   Genes: ERR2221179.contigs.RAST.CDS.162

12. trans-hexaprenyltranstransferase, EC 2.5.1.30
   all-trans-Hexaprenyl diphosphate + Isopentenyl diphosphate => all-trans-Heptaprenyl diphosphate + Diphosphate  (cytosol)
   Genes: unknown gene and ERR2221179.contigs.RAST.CDS.162

13. all-trans-Heptaprenyltransferase, EC 2.5.1.90
   all-trans-Heptaprenyl diphosphate + Isopentenyl diphosphate => all-trans-Octaprenyl diphosphate + Diphosphate  (cytosol)

14. isopentenyl-diphosphateNAD(P)+ oxidoreductase, EC 1.17.1.2
   1-hydroxy-2-methyl-2-(E)-butenyl 4-diphosphate + proton + Nicotinamide adenine dinucleotide phosphate - reduced => Water + Isopentenyl diphosphate + Nicotinamide adenine dinucleotide phosphate  (cytosol)
   Genes: ERR2221179.contigs.RAST.CDS.2457

Genes: ERR2221179.contigs.RAST.CDS.343, ERR2221179.contigs.RAST.CDS.2457, ERR2221179.contigs.RAST.CDS.2368, ERR2221179.contigs.RAST.CDS.2621, ERR2221179.contigs.RAST.CDS.162, ERR2221179.contigs.RAST.CDS.2462, ERR2221179.contigs.RAST.CDS.1391, ERR2221179.contigs.RAST.CDS.2144